MetaCyc:cyanide detoxification I in an organism or community that the file does not name
Subsystem of Model Exported from COBRA Toolbox (emilpaulitz/PCM), a genome-scale metabolic model of an organism or community that the file does not name. It holds 3 reactions.

- H2O, water + 3-Cyano-L-alanine + 0.446751 prot_standard => L-Asparagine in the chloroplast. L-asparagine hydro-lyase (3-cyanoalanine-forming) (EC 3.5.5.4, 4.2.1.65), no gene assigned. Rhea 15385, 15386; KEGG R01267; MetaNetX MNXR106897. Evidence and GPR from Uniprot or BRENDA
- Cysteine + Hydrogen cyanide + 0.446751 prot_standard => H+, proton + 3-Cyano-L-alanine + Hydrosulfide in the chloroplast. L-cysteine hydrogen-sulfide-lyase (adding HCN) (EC 4.4.1.9), no gene assigned. Rhea 17821, 17822; KEGG R03524; MetaNetX MNXR147877. Evidence and GPR from Uniprot or BRENDA
- H+, proton + 3-Cyano-L-alanine + Hydrosulfide + 0.446751 prot_standard => Cysteine + Hydrogen cyanide in the chloroplast. L-cysteine hydrogen-sulfide-lyase (adding HCN) (reversible) (EC 4.4.1.9), no gene assigned. Rhea 17821, 17822; KEGG R03524; MetaNetX MNXR147877. Evidence and GPR from Uniprot or BRENDA